AGORA2 Pseudomonas putida W619: Vitamin B2 metabolism
Organism: Pseudomonas putida W619
14 reactions and 15 genes.
Reactions are grouped by the subsystem they have in other AGORA2 strains.

1. 3,4-Dihydroxy-2-butanone-4-phosphate synthase, EC 4.1.99.12
   D-ribulose 5-phosphate(2-) → 3,4-dihydroxy-2-butanone 4-phosphate + Formate + H+  (cytoplasm)
   Genes: 390235.5."1954_6.peg or 390235.5.575_6.peg or 390235.5.588_6".peg
   MetaNetX MNXR26412

2. riboflavin synthase, EC 2.5.1.9
   4-(1-D-Ribitylamino)-5-aminouracil + 3,4-dihydroxy-2-butanone 4-phosphate → 6,7-Dimethyl-8-(1-D-ribityl)lumazine + 2 H2O + phosphate  (cytoplasm)
   Genes: 390235.5.576_8.peg
   MetaNetX MNXR82301

3. riboflavin synthase, EC 2.5.1.9
   2 6,7-Dimethyl-8-(1-D-ribityl)lumazine → 4-(1-D-Ribitylamino)-5-aminouracil + Riboflavin  (cytoplasm)
   Genes: 390235.5."2139_10.peg or 390235.5.574_10".peg
   MetaNetX MNXR84099

4. Riboflavin Kinase, EC 2.7.1.26
   ATP + Riboflavin → ADP + FMN + H+  (cytoplasm)
   Genes: 390235.5.4586_17_19.peg
   KEGG R00549; MetaNetX MNXR103429

5. FMN Adenylyltransferase, EC 2.7.7.2
   ATP + FMN + H+ → FAD + Diphosphate  (cytoplasm)
   Genes: 390235.5.4586_17_19.peg
   Rhea 17240; KEGG R00161; MetaNetX MNXR95501

6. FMN reductase, EC 1.5.1.29
   FMN + H+ + NADH → Reduced FMN + NAD+  (cytoplasm)
   Genes: PPUTW619_RS25205
   MetaNetX MNXR69003

7. diaminohydroxyphosphoribosylaminopryrimidine deaminase (25drapp), EC 3.5.4.26
   2,5-Diamino-6-(ribosylamino)-4-(3H)-pyrimidinone 5-phosphate + H2O + H+ → 5-Amino-6-(5-phosphoribosylamino)uracil + Ammonium  (cytoplasm)
   Genes: 390235.5.573_2_5.peg

8. 5-amino-6-(5-phosphoribosylamino)uracil reductase, EC 1.1.1.193
   5-Amino-6-(5-phosphoribosylamino)uracil + H+ + NADPH → 5-Amino-6-(5-phosphoribitylamino)uracil + NADP+  (cytoplasm)
   Genes: 390235.5.573_2_5.peg
   MetaNetX MNXR745

9. pyrimidine phosphatase, EC 3.1.3.-
   5-Amino-6-(5-phosphoribitylamino)uracil + H2O → 4-(1-D-Ribitylamino)-5-aminouracil + phosphate  (cytoplasm)
   MetaNetX MNXR4352

10. Ferroxidase, EC 1.16.3.1
   4 Fe2+ + 4 H+ + O2 → 4 Fe3+ + 2 H2O  (cytoplasm)
   Genes: PPUTW619_RS20240
   MetaNetX MNXR2250

11. GTP cyclohydrolase II, EC 3.5.4.25
   GTP + 3 H2O → 2,5-Diamino-6-hydroxy-4-(5-phosphoribosylamino)-pyrimidine + Formate + 2 H+ + Diphosphate  (cytoplasm)
   Genes: 390235.5."1954_6.peg or 390235.5.575_6.peg or 390235.5.581".peg
   MetaNetX MNXR2835

12. diaminohydroxyphosphoribosylaminopyrimidine deaminase, EC 3.5.4.26
   2,5-Diamino-6-hydroxy-4-(5-phosphoribosylamino)-pyrimidine + H2O + H+ → 5-Amino-6-(5-phosphoribosylamino)uracil + Ammonium  (cytoplasm)
   Genes: PPUTW619_RS02845 and PPUTW619_RS02845
   MetaNetX MNXR82287

13. GTP diphosphokinase, EC 2.7.6.5
   ATP + GTP → AMP + Guanosine 3-diphosphate 5-triphosphate + H+  (cytoplasm)
   Genes: PPUTW619_RS06135 or PPUTW619_RS00850
   MetaNetX MNXR69192

14. 5-Nucleotidase (dTMP), EC 3.1.3.35, 3.1.3.5, 3.1.3.89
   H2O + NMN → phosphate + N-Ribosylnicotinamide  (cytoplasm)
   Genes: PPUTW619_RS10470
   MetaNetX MNXR15016